Cardiolipin Biosynthesis CL(i-13:0/a-15:0/a-17:0/24:0) (SMP0592475)

Organism: Rattus norvegicus
Category: Metabolite Pathway / Metabolic
Propagated by homology from SMP0364042

Description
Cardiolipin (CL) is an important component of the inner mitochondrial membrane where it constitutes about 20% of the total lipid composition. It is essential for the optimal function of numerous enzymes that are involved in mitochondrial energy metabolism (Wikipedia). Cardiolipin biosynthesis occurs mainly in the mitochondria, but there also exists an alternative synthesis route for CDP-diacylglycerol that takes place in the endoplasmic reticulum. This second route may supplement this pathway. All membrane-localized enzymes are coloured dark green in the image. First, dihydroxyacetone phosphate (or glycerone phosphate) from glycolysis is used by the cytosolic enzyme glycerol-3-phosphate dehydrogenase [NAD(+)] to synthesize sn-glycerol 3-phosphate. Second, the mitochondrial outer membrane enzyme glycerol-3-phosphate acyltransferase esterifies an acyl-group to the sn-1 position of sn-glycerol 3-phosphate to form 1-acyl-sn-glycerol 3-phosphate (lysophosphatidic acid or LPA). Third, the enzyme 1-acyl-sn-glycerol-3-phosphate acyltransferase converts LPA into phosphatidic acid (PA or 1,2-diacyl-sn-glycerol 3-phosphate) by esterifying an acyl-group to the sn-2 position of the glycerol backbone. PA is then transferred to the inner mitochondrial membrane to continue cardiolipin synthesis. Fourth, magnesium-dependent phosphatidate cytidylyltransferase catalyzes the conversion of PA into CDP-diacylglycerol. Fifth, CDP-diacylglycerol--glycerol-3-phosphate 3-phosphatidyltransferase synthesizes phosphatidylglycerophosphate (PGP). Sixth, phosphatidylglycerophosphatase and protein-tyrosine phosphatase dephosphorylates PGP to form phosphatidylglycerol (PG). Last, cardiolipin synthase catalyzes the synthesis of cardiolipin by transferring a phosphatidyl group from a second CDP-diacylglycerol to PG. It requires a divalent metal cation cofactor.

References
PMID 15057822, PMID 22673903, PMID 15489334, PMID 15632090